PWY-6126-1 in Neurospora crassa OR74A
Subsystem of iJDZ836_nc12v7 (ModelSEED/ModelSEEDDatabase), a genome-scale metabolic model of Neurospora crassa OR74A. It holds 5 reactions and 7 genes.

1. ADENYL-KIN-RXN, EC 2.7.4.3
   AMP + ATP -> 2 ADP  (cytosol)
   Genes: NCU03216 or NCU02812 or NCU12050 or NCU12069 or NCU10220 or NCU01550

2. ADPREDUCT-RXN, EC 1.17.4.1
   ADP + a reduced thioredoxin -> 2'-deoxyadenosine-5'-diphosphate + an oxidized thioredoxin + H2O  (cytosol)

3. DADPKIN-RXN, EC 2.7.4.6
   2'-deoxyadenosine-5'-diphosphate + ATP -> dATP + ADP  (cytosol)
   Genes: ndk-1 [NCU04202]

4. ADENYL-KIN-RXN, EC 2.7.4.3
   2 ADP -> AMP + ATP  (cytosol)
   Genes: NCU03216 or NCU02812 or NCU12050 or NCU12069 or NCU10220 or NCU01550

5. RXN0-747, EC 1.17.4.-
   ADP + a reduced glutaredoxin -> 2'-deoxyadenosine-5'-diphosphate + an oxidized glutaredoxin + H2O  (cytosol)

Genes: NCU03216, NCU02812, NCU12050, NCU12069, NCU10220, NCU01550, ndk-1